Parabacteroides sp. D13 (cgj-tang/MAMBO_MCMC_run): Thiamine metabolism
Organism: Parabacteroides sp. D13
3 reactions and 2 genes.
The model file names no subsystems; reactions are grouped by the subsystem or pathway that their identifiers have in BiGG, VMH, KEGG or MetaCyc, so a group may be only a fragment of its pathway.

- 5-amino-1-(5-phospho-D-ribosyl)imidazole + H2O -> 4-Amino-5-hydroxymethyl-2-methylpyrimidine + glycolaldehyde + 0.5 O2 + phosphate in the cytosol. 4-amino-5-hydroxymethyl-2-methylpyrimidine synthetase, encoded by 0000000.0.peg.1792 [g94].
- H2O + Thiamin monophosphate -> phosphate + Thiamin in the cytosol. thiamin phosphatase (EC 3.1.3.2), no gene assigned.
- ATP + Thiamin -> AMP + H+ + Thiamine diphosphate in the cytosol. Thiamin pyrophosphokinase (EC 2.7.6.2) (EC 4.2.3.1), encoded by 0000000.0.peg.377 [g701].

Genes: 0000000.0.peg.1792, 0000000.0.peg.377